Methionine Metabolism in Lactobacillus apis Hma11
Subsystem of EMBL GEMs Lactobacillus apis Hma11, a genome-scale metabolic model of Lactobacillus apis Hma11. It holds 10 reactions and 4 genes.
The model file names no subsystems; reactions are grouped by the subsystem or pathway that their identifiers have in BiGG, VMH, KEGG or MetaCyc, so a group may be only a fragment of its pathway.

1. Adenosylhomocysteinase (AHCi), EC 3.3.1.1
   S-Adenosyl-L-homocysteine + H2O ⇌ Adenosine + L-Homocysteine  (cytosol)

2. Cystathionine beta synthase (CYSTS), EC 4.2.1.22
   L-Homocysteine + L-Serine → L-Cystathionine + H2O  (cytosol)

3. Cystathionine g lyase (CYSTGL), EC 4.4.1.1
   L-Cystathionine + H2O → 2-Oxobutanoate + L-Cysteine + Ammonium  (cytosol)

4. Cystathionine b-lyase (CYSTL), EC 4.4.1.8
   L-Cystathionine + H2O → L-Homocysteine + Ammonium + Pyruvate  (cytosol)
   Genes: WP_046307998.1

5. S-adenosylhomocysteine nucleosidase (AHCYSNS), EC 3.2.2.9
   S-Adenosyl-L-homocysteine + H2O → Adenine + S-Ribosyl-L-homocysteine  (cytosol)
   Genes: WP_046306734.1

6. Methionine adenosyltransferase (METAT), EC 2.5.1.6
   ATP + H2O + L-Methionine → S-Adenosyl-L-methionine + Phosphate + Diphosphate  (cytosol)
   Genes: WP_082089554.1

7. Methionine oxidation (spontaneous) (METOX1s)
   Hydrogen peroxide + L-Methionine → H2O + L-Methionine Sulfoxide  (cytosol)
   Genes: none (spontaneous)

8. L-methionine-S-oxide reductase (METSOXR1), EC 1.8.4.14
   L-Methionine Sulfoxide + Reduced thioredoxin → H2O + L-Methionine + Oxidized thioredoxin  (cytosol)
   Genes: WP_046306955.1

9. Methionine oxidation 2 (spontaneous) (METOX2s)
   Hydrogen peroxide + L-Methionine → H2O + L-methionine-R-sulfoxide  (cytosol)
   Genes: none (spontaneous)

10. L-methionine-R-sulfoxide reductase (METSOXR2), EC 1.8.4.14
   L-methionine-R-sulfoxide + Reduced thioredoxin → H2O + L-Methionine + Oxidized thioredoxin  (cytosol)
   Genes: WP_046306955.1